# Cardiolipin Biosynthesis CL(18:2(9Z,11Z)/18:2(9Z,12Z)/18:2(9Z,11Z)/20:4(5Z,8Z,11Z,14Z)) (SMP0216577, PW218270)

Organism: Homo sapiens
Category: Metabolite Pathway / Metabolic

## Summary
Cardiolipin (CL) is an important component of the inner mitochondrial membrane where it constitutes about 20% of the total lipid composition. It is essential for the optimal function of numerous enzymes that are involved in mitochondrial energy metabolism (Wikipedia). Cardiolipin biosynthesis occurs mainly in the mitochondria, but there also exists an alternative synthesis route for CDP-diacylglycerol that takes place in the endoplasmic reticulum. This second route may supplement this pathway. All membrane-localized enzymes are coloured dark green in the image. First, dihydroxyacetone phosphate (or glycerone phosphate) from glycolysis is used by the cytosolic enzyme glycerol-3-phosphate dehydrogenase [NAD(+)] to synthesize sn-glycerol 3-phosphate. Second, the mitochondrial outer membrane enzyme glycerol-3-phosphate acyltransferase esterifies an acyl-group to the sn-1 position of sn-glycerol 3-phosphate to form 1-acyl-sn-glycerol 3-phosphate (lysophosphatidic acid or LPA). Third, the enzyme 1-acyl-sn-glycerol-3-phosphate acyltransferase converts LPA into phosphatidic acid (PA or 1,2-diacyl-sn-glycerol 3-phosphate) by esterifying an acyl-group to the sn-2 position of the glycerol backbone. PA is then transferred to the inner mitochondrial membrane to continue cardiolipin synthesis. Fourth, magnesium-dependent phosphatidate cytidylyltransferase catalyzes the conversion of PA into CDP-diacylglycerol. Fifth, CDP-diacylglycerol--glycerol-3-phosphate 3-phosphatidyltransferase synthesizes phosphatidylglycerophosphate (PGP). Sixth, phosphatidylglycerophosphatase and protein-tyrosine phosphatase dephosphorylates PGP to form phosphatidylglycerol (PG). Last, cardiolipin synthase catalyzes the synthesis of cardiolipin by transferring a phosphatidyl group from a second CDP-diacylglycerol to PG. It requires a divalent metal cation cofactor.

## References
PMID 16678169, PMID 21173190, PMID 22409430, PMID 18238778, PMID 16460752, PMID 24549054, PMID 7772607, PMID 14702039, PMID 17974005